AGORA2 Streptococcus mutans TCI 222: Starch and sucrose metabolism
Organism: Streptococcus mutans TCI 222
20 reactions and 15 genes.

1. Amylomaltase (maltotriose), EC 2.4.1.25
   Maltose + maltotriose → D-glucose + Maltotetraose  (cytosol)
   Genes: KA9_RS0106895

2. beta-glucosidase (methyl-alpha-D-glucoside), EC 3.2.1.21
   H2O + alpha-Methyl-D-glucoside ⇌ D-glucose + methanol  (cytosol)
   Genes: KA9_RS0104330

3. beta-glucosidase, EC 3.2.1.21
   H2O + beta-Methylglucoside ⇌ D-glucose + methanol  (cytosol)
   Genes: KA9_RS0104330

4. Sucrose:sucrose 1F-beta-D-fructosyltransferase
   2 Sucrose ⇌ 1F-beta-D-Fructosylsucrose + D-glucose  (cytosol)
   Genes: I6L88_RS06755 [WP_002267026.1] or KA9_RS0102040

5. Amylomaltase (maltotetraose), EC 2.4.1.25
   Maltose + Maltotetraose → D-glucose + maltopentaose  (cytosol)
   Genes: KA9_RS0106895

6. Amylomaltase (maltopentaose), EC 2.4.1.25
   Maltose + maltopentaose → D-glucose + Maltohexaose  (cytosol)
   Genes: KA9_RS0106895

7. Amylomaltase (maltohexaose), EC 2.4.1.25
   Maltose + Maltohexaose → D-glucose + maltoheptaose  (cytosol)
   Genes: KA9_RS0106895

8. Maltodextrin phosphorylase (maltoheptaose), EC 2.4.1.1
   maltoheptaose + phosphate ⇌ D-Glucose 1-phosphate + Maltohexaose  (cytosol)
   Genes: KA9_RS0106890

9. 3 phospho D glyceroyl phosphate alpha D glucose 1 phosphate 6 phosphotransferase
   3-Phospho-D-glyceroyl phosphate + D-Glucose 1-phosphate ⇌ 3-Phospho-D-glycerate + Alpha-D-Glucose 1,6-bisphosphate  (cytosol)
   Genes: KA9_RS0105270

10. Maltodextrin phosphorylase (maltopentaose), EC 2.4.1.1
   maltopentaose + phosphate ⇌ D-Glucose 1-phosphate + Maltotetraose  (cytosol)
   Genes: KA9_RS0106890

11. Maltodextrin phosphorylase (maltohexaose), EC 2.4.1.1
   Maltohexaose + phosphate ⇌ D-Glucose 1-phosphate + maltopentaose  (cytosol)
   Genes: KA9_RS0106890

12. Alpha-Amylase, Extracellular (Strch1 -> Strch2)
   8 H2O + starch, structure 1 (1,6-{7[1,4-Glc], 4[1,4-Glc]}) → 8 D-glucose + starch, structure 2 (1,6-{2[1,4-Glc], [1,4-Glc]})  (extracellular space)

13. Oligo-1, 6-Glucosidase (Strch2 ->Strch3), Extracellular
   H2O + starch, structure 2 (1,6-{2[1,4-Glc], [1,4-Glc]}) → D-glucose + Maltose  (extracellular space)

14. 1,4-beta-D-Glucan glucohydrolase, EC 3.2.1.21
   cellobiose + H2O → 2 D-glucose  (cytosol)
   Genes: KA9_RS0104330

15. beta-fructofuranosidase, EC 3.2.1.26
   H2O + Sucrose 6-phosphate → D-Fructose + D-Glucose 6-phosphate  (cytosol)
   Genes: KA9_RS0100340

16. glycogen synthase (ADPGlc), EC 2.4.1.21
   ADP alpha-D-glucoside(2-) → ADP + Glycogen + H+  (cytosol)
   Genes: KA9_RS0106765

17. glycogen phosphorylase
   Glycogen + phosphate → D-Glucose 1-phosphate  (cytosol)
   Genes: KA9_RS0106890 or (KA9_RS0106760 or WP_002271171.1 or WP_002264846.1)

18. Alpha-Glucosidase, EC 3.2.1.20
   H2O + Maltose → 2 D-glucose  (cytosol)
   Genes: (WP_002266724.1 or WP_002263582.1) or KA9_RS0100465

19. maltose-6-phosphate hydrolase, EC 3.2.1.122
   H2O + Maltose 6-phosphate → D-Glucose 6-phosphate + D-glucose  (cytosol)

20. trehalose-6-phosphate hydrolase, EC 3.2.1.93
   H2O + alpha,alpha-Trehalose 6-phosphate → D-Glucose 6-phosphate + D-glucose  (cytosol)
   Genes: KA9_RS0108875

Genes: KA9_RS0106895, KA9_RS0104330, KA9_RS0100340, KA9_RS0105270, KA9_RS0106890, KA9_RS0106760, WP_002271171.1, WP_002264846.1, KA9_RS0106765, WP_002266724.1, WP_002263582.1, KA9_RS0100465, I6L88_RS06755, KA9_RS0102040, KA9_RS0108875